Terpenoid backbone biosynthesis in an organism or community that the file does not name
Subsystem of SRR9275126.asm1 (Gibbons-Lab/2021_microbiome_course_data), a genome-scale metabolic model of an organism or community that the file does not name. It holds 3 reactions and 3 genes.
The model file names no subsystems; reactions are grouped by the subsystem or pathway that their identifiers have in BiGG, VMH, KEGG or MetaCyc, so a group may be only a fragment of its pathway.

- Geranylgeranyl diphosphate + Isopentenyl diphosphate -> All trans Pentaprenyl diphosphate + Diphosphate in the cytosol. Geranylgeranyltranstransferase (EC 2.5.1.81), encoded by k141_111_446 or k141_92_80.
- Isopentenyl diphosphate + All trans Pentaprenyl diphosphate -> All trans Hexaprenyl diphosphate + Diphosphate in the cytosol. Trans pentaprenyltranstransferase (EC 2.5.1.-), encoded by k141_111_446.
- 2-C-methyl-D-erythritol 2,4-cyclodiphosphate + NADPH -> 1-hydroxy-2-methyl-2-(E)-butenyl 4-diphosphate + H2O + NADP+ in the cytosol. 2C-methyl-D-erythritol 2,4 cyclodiphosphate dehydratase, encoded by k141_73_61.